Lactobacillus paracasei subsp. paracasei Lpp49 (Tjmoutinho/Lactobacillus): Galactose metabolism
Organism: Lacticaseibacillus paracasei subsp. paracasei Lpp49
15 reactions and 26 genes.
The model file names no subsystems; reactions are grouped by the subsystem or pathway that their identifiers have in BiGG, VMH, KEGG or MetaCyc, so a group may be only a fragment of its pathway.

- UDP-glucose <-> UDP-galactose in the cytosol. UDPglucose 4-epimerase (EC 5.1.3.2), encoded by 1256213_._3_._peg_._1938 or 1256213_._3_._peg_._2015.
- UTP + D-Galactose 1-phosphate <-> PPi + UDP-galactose in the cytosol. UTP:alpha-D-galactose-1-phosphate uridylyltransferase (EC 2.7.7.10), encoded by 1256213_._3_._peg_._2016.
- H2O + Stachyose -> Galactose + Melitose in the cytosol. a-galactosidase (stachyose) (EC 3.2.1.22), encoded by 1256213_._3_._peg_._2430 or 1256213_._3_._peg_._2608 or 1256213_._3_._peg_._2827.
- H2O + Melibiose <-> D-Glucose + Galactose in the cytosol. melibiose galactohydrolase (EC 3.2.1.22), encoded by 1256213_._3_._peg_._2430 or 1256213_._3_._peg_._2608 or 1256213_._3_._peg_._2827.
- ATP + Galactose <-> ADP + H+ + D-Galactose 1-phosphate in the cytosol. ATP:D-galactose 1-phosphotransferase (EC 2.7.1.6), encoded by 1256213_._3_._peg_._2014 or 1256213_._3_._peg_._2824.
- H2O + Melitose -> Sucrose + Galactose in the cytosol. Raffinose galactohydrolase (EC 3.2.1.22), encoded by 1256213_._3_._peg_._2430 or 1256213_._3_._peg_._2608 or 1256213_._3_._peg_._2827.
- H2O + Sucrose -> D-Glucose + D-Fructose in the cytosol. sucrose glucohydrolase (EC 3.2.1.10, 3.2.1.20, 3.2.1.48), encoded by (1256213_._3_._peg_._1688 or 1256213_._3_._peg_._230) or 1256213_._3_._peg_._1677 or (1256213_._3_._peg_._1332 or 1256213_._3_._peg_._1668 or 1256213_._3_._peg_._2571).
- H2O + Lactose-6-phosphate -> beta-D-Glucose + 6-Phospho-D-galactose in the cytosol. Lactose 6-phosphate 6-phosphogalactohydrolase (EC 3.2.1.85), encoded by 1256213_._3_._peg_._2834.
- 6-Phospho-D-galactose <-> D-Tagatose 6-phosphate in the cytosol. D-Galactose 6-phosphate ketol-isomerase (EC 5.3.1.26), encoded by 1256213_._3_._peg_._2030 or 1256213_._3_._peg_._2029.
- UTP + D-Tagatose 6-phosphate <-> UDP + H+ + D-Tagatose 1,6-biphosphate in the cytosol. UTP:D-Tagatose 6-phosphate 1-phosphotransferase (EC 2.7.1.11), encoded by 1256213_._3_._peg_._2673.
- CTP + D-Tagatose 6-phosphate <-> H+ + CDP + D-Tagatose 1,6-biphosphate in the cytosol. CTP:D-Tagatose 6-phosphate 1-phosphotransferase (EC 2.7.1.11), encoded by 1256213_._3_._peg_._2673.
- ATP + D-Tagatose 6-phosphate <-> ADP + H+ + D-Tagatose 1,6-biphosphate in the cytosol. ATP:D-tagatose-6-phosphate 1-phosphotransferase (EC 2.7.1.11, 2.7.1.144, 2.7.1.56), encoded by ((1256213_._3_._peg_._1663 or 1256213_._3_._peg_._2027) and 1256213_._3_._peg_._1719) or 1256213_._3_._peg_._1705 or 1256213_._3_._peg_._2673 or (1256213_._3_._peg_._2014 or 1256213_._3_._peg_._2824).
- ITP + D-Tagatose 6-phosphate <-> H+ + IDP + D-Tagatose 1,6-biphosphate in the cytosol. ITP:D-Tagatose 6-phosphate 1-phosphotransferase (EC 2.7.1.11), encoded by 1256213_._3_._peg_._2673.
- D-Tagatose 1,6-biphosphate <-> Glycerone-phosphate + Glyceraldehyde3-phosphate in the cytosol. D-tagatose 1,6-bisphosphate D-glyceraldehyde-3-phosphate-lyase (glycerone-phosphate-forming) (EC 4.1.2.40), encoded by 1256213_._3_._peg_._1341 or 1256213_._3_._peg_._1346 or 1256213_._3_._peg_._2028 or 1256213_._3_._peg_._2481.
- H2O + Manninotriose -> Galactose + Melibiose in the cytosol. rxn03838 (EC 3.2.1.22), encoded by 1256213_._3_._peg_._2430 or 1256213_._3_._peg_._2608 or 1256213_._3_._peg_._2827.